Ubiquinone and other terpenoid-quinone biosynthesis in Clostridium acetobutylicum ATCC 824
Subsystem of AGORA 1.03 Clostridium acetobutylicum ATCC 824, a genome-scale metabolic model of Clostridium acetobutylicum ATCC 824. It holds 12 reactions.

reaction | equation | compartment | EC | gene rule | PMID
Hydroxybenzoate octaprenyltransferase | 4-hydroxybenzoate + all-trans-Octaprenyl diphosphate -> 3-Octaprenyl-4-hydroxybenzoate + Diphosphate | cytosol | 2.5.1.39 | unknown gene | -
Octaprenyl-hydroxybenzoate decarboxylase | 3-Octaprenyl-4-hydroxybenzoate + H+ -> 2-Octaprenylphenol + CO2 | cytosol | 4.1.1.98 | unknown gene | -
2-Octaprenylphenol hydroxylase (anaerobic) | 2-Octaprenylphenol + 2 ATP + 3 H2O + NAD+ -> 2-Octaprenyl-6-hydroxyphenol + 2 ADP + 3 H+ + NADH + 2 phosphate | cytosol | - | - | -
2-octaprenyl-6-hydroxyphenol methylase | 2-Octaprenyl-6-hydroxyphenol + S-Adenosyl-L-methionine -> 2-Octaprenyl-6-methoxyphenol + S-Adenosyl-L-homocysteine + H+ | cytosol | 2.1.1.222 | unknown gene | -
2-octaprenyl-6-methoxyphenol hydroxylase (anaerobic) | 2-Octaprenyl-6-methoxyphenol + 2 ATP + 3 H2O + NAD+ -> 2-Octaprenyl-6-methoxy-1,4-benzoquinol + 2 ADP + 3 H+ + NADH + 2 phosphate | cytosol | - | - | -
2-Octaprenyl-6-methoxy-benzoquinol methylase | 2-Octaprenyl-6-methoxy-1,4-benzoquinol + S-Adenosyl-L-methionine -> 2-Octaprenyl-3-methyl-6-methoxy- 1,4-benzoquinol + S-Adenosyl-L-homocysteine + H+ | cytosol | 2.1.1.201 | - | -
2-Octaprenyl-3-methyl-6-methoxy-1,4-benzoquinol hydroxylase (anaerobic) | 2-Octaprenyl-3-methyl-6-methoxy- 1,4-benzoquinol + 2 ATP + 3 H2O + NAD+ -> 2-Octaprenyl-3-methyl-5-hydroxy-6-methoxy-1,4-benzoquinol + 2 ADP + 3 H+ + NADH + 2 phosphate | cytosol | - | - | -
3-Dimethylubiquinonol 3-methyltransferase | 2-Octaprenyl-3-methyl-5-hydroxy-6-methoxy-1,4-benzoquinol + S-Adenosyl-L-methionine -> S-Adenosyl-L-homocysteine + H+ + Ubiquinol-8 | cytosol | 2.1.1.64 | - | -
S-adenosylmethione:2-demthylmenaquinone methyltransferase (menaquinone 7), reversed | S-Adenosyl-L-homocysteine + H+ + Menaquinone 7 -> 2-Demethylmenaquinone 7 + S-Adenosyl-L-methionine | cytosol | - | unknown gene | -
1,4-dihydroxy-2-naphthoate polyprenyltransferase | 2-Demethylmenaquinone 7 + CO2 + NADH + Diphosphate -> 1,4-Dihydroxy-2-naphthoate + all-trans-Heptaprenyl diphosphate + NAD+ | cytosol | - | unknown gene | -
1,4-dihydroxy-2-naphthoate octaprenyltransferase | 1,4-Dihydroxy-2-naphthoate + H+ + all-trans-Octaprenyl diphosphate -> 2-Demethylmenaquinol 8 + CO2 + Diphosphate | cytosol | 2.5.1.74 | unknown gene | -
S-adenosylmethione:2-demthylmenaquinone methyltransferase (menaquinone 8) | 2-Demethylmenaquinone 8 + S-Adenosyl-L-methionine <-> S-Adenosyl-L-homocysteine + H+ + Menaquinone 8 | cytosol | - | unknown gene | -